Pathway: Nucleotide metabolism - Nocardioides coralli
KEGG pathway ncq01232
Organism: Nocardioides coralli (Prokaryotes > Bacteria > Actinomycetota > Nocardioides)
The steps and any description are KEGG's general ones. This genome's genes are matched to them by orthology.
Class: Pathway map

Guanine ribonucleotide biosynthesis, IMP => GDP,GTP (module M00050, complete in this genome)
(1) IMP => Xanthosine 5'-phosphate. IMP + NAD+ + H2O <=> Xanthosine 5'-phosphate + NADH + H+ (R01130, EC 1.1.1.205). Catalysed by IMP dehydrogenase: guaB (K6T13_03925), K6T13_03935.
(2) Xanthosine 5'-phosphate => GMP. ATP + Xanthosine 5'-phosphate + Ammonia <=> AMP + Diphosphate + GMP (R01230, EC 6.3.5.2). Catalysed by GMP synthase (glutamine-hydrolysing): guaA (K6T13_03955), K6T13_16685. Alternatively: ATP + Xanthosine 5'-phosphate + L-Glutamine + H2O <=> AMP + Diphosphate + GMP + L-Glutamate (R01231, EC 6.3.5.2). Catalysed by GMP synthase (glutamine-hydrolysing): guaA, K6T13_16685.
(3) GMP <=> GDP. ATP + GMP <=> ADP + GDP (R00332, EC 2.7.4.8). Catalysed by guanylate kinase: gmk (K6T13_07725).
(4) GDP <=> GTP. ATP + GDP <=> ADP + GTP (R00330, EC 2.7.4.6). Catalysed by nucleoside-diphosphate kinase: ndk (K6T13_12405).

Pyrimidine ribonucleotide biosynthesis, UMP => UDP/UTP,CDP/CTP (module M00052, complete in this genome)
(1) UMP <=> UDP. ATP + UMP <=> ADP + UDP (R00158, EC 2.7.4.22). Catalysed by uridylate kinase: pyrH (K6T13_11510).
(2) UDP <=> UTP. ATP + UDP <=> ADP + UTP (R00156, EC 2.7.4.6). Catalysed by nucleoside-diphosphate kinase: ndk.
(3) UTP => CTP. ATP + UTP + Ammonia <=> ADP + Orthophosphate + CTP (R00571, EC 6.3.4.2). Catalysed by CTP synthase: K6T13_08025. Alternatively: ATP + UTP + L-Glutamine + H2O <=> ADP + Orthophosphate + CTP + L-Glutamate (R00573, EC 6.3.4.2). Catalysed by CTP synthase: K6T13_08025.
(4) CTP <=> CDP. ATP + CDP <=> ADP + CTP (R00570, EC 2.7.4.6). Catalysed by nucleoside-diphosphate kinase: ndk.

Adenine ribonucleotide degradation, AMP => Urate (module M00958, complete in this genome)
(1) AMP => IMP. Reaction R00181. No gene is listed for this step.
(2) IMP => Inosine. IMP + H2O <=> Inosine + Orthophosphate (R01126, EC 3.1.3.5). Catalysed by 5'-nucleotidase: K6T13_07025; 5'-nucleotidase: K6T13_05685.
(3) From the substrate of step 1: AMP => Adenosine. AMP + H2O <=> Adenosine + Orthophosphate (R00183, EC 3.1.3.5). Catalysed by 5'-nucleotidase: K6T13_07025; 5'-nucleotidase: K6T13_05685.
(4) Adenosine => Inosine. Adenosine + H2O <=> Inosine + Ammonia (R01560, EC 3.5.4.4). Catalysed by adenosine deaminase: K6T13_02180, K6T13_04385; purine-nucleoside/S-methyl-5'-thioadenosine phosphorylase / adenosine deaminase: pgeF (K6T13_10635).
(5) Inosine <=> Hypoxanthine. Inosine + Orthophosphate <=> Hypoxanthine + alpha-D-Ribose 1-phosphate (R01863, EC 2.4.2.1). Catalysed by purine-nucleoside phosphorylase: K6T13_04455; purine-nucleoside phosphorylase: deoD (K6T13_05260); purine-nucleoside/S-methyl-5'-thioadenosine phosphorylase / adenosine deaminase: pgeF.
(6) Hypoxanthine => Xanthine. Hypoxanthine + NAD+ + H2O <=> Xanthine + NADH + H+ (R01768, EC 1.17.1.4). Catalysed by xanthine dehydrogenase small subunit: K6T13_03990; xanthine dehydrogenase large subunit: K6T13_03995.
(7) Xanthine => Urate. Xanthine + NAD+ + H2O <=> Urate + NADH + H+ (R02103, EC 1.17.1.4). Catalysed by xanthine dehydrogenase small subunit: K6T13_03990; xanthine dehydrogenase large subunit: K6T13_03995.

Adenine ribonucleotide biosynthesis, IMP => ADP,ATP (module M00049, complete in this genome)
(1) IMP => N6-(1,2-Dicarboxyethyl)-AMP. GTP + IMP + L-Aspartate <=> GDP + Orthophosphate + N6-(1,2-Dicarboxyethyl)-AMP (R01135, EC 6.3.4.4). Catalysed by adenylosuccinate synthase: K6T13_15650.
(2) N6-(1,2-Dicarboxyethyl)-AMP => AMP. N6-(1,2-Dicarboxyethyl)-AMP <=> Fumarate + AMP (R01083, EC 4.3.2.2). Catalysed by adenylosuccinate lyase: purB (K6T13_15640).
(3) AMP <=> ADP. ATP + AMP <=> 2 ADP (R00127, EC 2.7.4.3). Catalysed by adenylate kinase: K6T13_14295.
(4) ADP <=> ATP. ATP + NDP <=> ADP + Nucleoside triphosphate (R00331, EC 2.7.4.6). Catalysed by nucleoside-diphosphate kinase: ndk.

Guanine ribonucleotide degradation, GMP => Urate (module M00959, complete in this genome)
(1) GMP => Guanosine. GMP + H2O <=> Guanosine + Orthophosphate (R01227, EC 3.1.3.5). Catalysed by 5'-nucleotidase: K6T13_07025; 5'-nucleotidase: K6T13_05685.
(2) Guanosine <=> Guanine. Guanosine + Orthophosphate <=> Guanine + alpha-D-Ribose 1-phosphate (R02147, EC 2.4.2.1). Catalysed by purine-nucleoside phosphorylase: K6T13_04455; purine-nucleoside phosphorylase: deoD; purine-nucleoside/S-methyl-5'-thioadenosine phosphorylase / adenosine deaminase: pgeF.
(3) Guanine => Xanthine. Guanine + H2O <=> Xanthine + Ammonia (R01676, EC 3.5.4.3). Catalysed by guanine deaminase: K6T13_11745.
(4) Xanthine => Urate. Reaction R02103 (K6T13_03990, K6T13_03995), as in step 7 of module M00958.

Deoxyribonucleotide biosynthesis, ADP/GDP/CDP/UDP => dATP/dGTP/dCTP/dUTP (module M00053, partly present)
(1) ADP => dADP. dADP + Thioredoxin disulfide + H2O <=> Thioredoxin + ADP (R02017, EC 1.17.4.1). Catalysed by ribonucleoside-diphosphate reductase alpha chain: K6T13_03015.
(2) dADP <=> dATP. ATP + dADP <=> ADP + dATP (R01137, EC 2.7.4.6). Catalysed by nucleoside-diphosphate kinase: ndk.
(3) New starting compound: GDP => dGDP. dGDP + Thioredoxin disulfide + H2O <=> GDP + Thioredoxin (R02019, EC 1.17.4.1). Catalysed by ribonucleoside-diphosphate reductase alpha chain: K6T13_03015.
(4) dGDP <=> dGTP. ATP + dGDP <=> ADP + dGTP (R01857, EC 2.7.4.6). Catalysed by nucleoside-diphosphate kinase: ndk.
(5) New starting compound: CDP => dCDP. dCDP + Thioredoxin disulfide + H2O <=> Thioredoxin + CDP (R02024, EC 1.17.4.1). Catalysed by ribonucleoside-diphosphate reductase alpha chain: K6T13_03015.
(6) dCDP <=> dCTP. ATP + dCDP <=> ADP + dCTP (R02326, EC 2.7.4.6). Catalysed by nucleoside-diphosphate kinase: ndk.
(7) New starting compound: UDP <=> dUDP. dUDP + Thioredoxin disulfide + H2O <=> Thioredoxin + UDP (R02018, EC 1.17.4.1). Catalysed by ribonucleoside-diphosphate reductase alpha chain: K6T13_03015.
(8) dUDP <=> dUTP. ATP + dUDP <=> ADP + dUTP (R02331, EC 2.7.4.6). Catalysed by nucleoside-diphosphate kinase: ndk.

Pyrimidine deoxyribonucleotide biosynthesis, UDP => dTTP (module M00938, partly present)
(1) UDP <=> dUDP. Reaction R02018 (K6T13_03015), as in step 7 of module M00053.
(2) dUDP <=> dUTP. Reaction R02331 (ndk), as in step 8 of module M00053.
(3) dUTP => dUMP. dUTP + H2O <=> dUMP + Diphosphate (R02100, EC 3.6.1.23). Catalysed by dUTP diphosphatase: dut (K6T13_10010).
(4) dUMP => dTMP. dUMP + 5,10-Methylenetetrahydrofolate <=> Dihydrofolate + dTMP (R02101, EC 2.1.1.45). Catalysed by thymidylate synthase: K6T13_06975.
(5) dTMP => dTDP. ATP + dTMP <=> ADP + dTDP (R02094, EC 2.7.4.9). Catalysed by dTMP kinase: tmk (K6T13_01355).
(6) dTDP <=> dTTP. ATP + dTDP <=> ADP + dTTP (R02093, EC 2.7.4.6). Catalysed by nucleoside-diphosphate kinase: ndk.

Further reactions
Adenine <=> AMP. AMP + Diphosphate <=> Adenine + 5-Phospho-alpha-D-ribose 1-diphosphate (R00190, EC 2.4.2.7). Catalysed by adenine phosphoribosyltransferase: K6T13_07505.
Hypoxanthine => IMP. IMP + Diphosphate <=> Hypoxanthine + 5-Phospho-alpha-D-ribose 1-diphosphate (R01132, EC 2.4.2.8). Catalysed by hypoxanthine phosphoribosyltransferase: hpt (K6T13_01465).
dGTP => Deoxyguanosine. dGTP + H2O <=> Deoxyguanosine + Triphosphate (R01856, EC 3.1.5.1). Catalysed by dGTPase: K6T13_06405.
dGMP => Deoxyguanosine. dGMP + H2O <=> Deoxyguanosine + Orthophosphate (R01968, EC 3.1.3.5). Catalysed by 5'-nucleotidase: K6T13_07025; 5'-nucleotidase: K6T13_05685.
Deoxyguanosine <=> Guanine. Deoxyguanosine + Orthophosphate <=> Guanine + 2-Deoxy-D-ribose 1-phosphate (R01969, EC 2.4.2.1). Catalysed by purine-nucleoside phosphorylase: K6T13_04455; purine-nucleoside phosphorylase: deoD.
Guanine => GMP. GMP + Diphosphate <=> Guanine + 5-Phospho-alpha-D-ribose 1-diphosphate (R01229, EC 2.4.2.8). Catalysed by hypoxanthine phosphoribosyltransferase: hpt.
dGMP <=> dGDP. ATP + dGMP <=> ADP + dGDP (R02090, EC 2.7.4.8). Catalysed by guanylate kinase: gmk.
Uracil => UMP. UMP + Diphosphate <=> Uracil + 5-Phospho-alpha-D-ribose 1-diphosphate (R00966, EC 2.4.2.9). Catalysed by uracil phosphoribosyltransferase: upp (K6T13_00950); pyrimidine operon attenuation protein / uracil phosphoribosyltransferase: pyrR (K6T13_07650).
UMP => Uridine. UMP + H2O <=> Uridine + Orthophosphate (R00963, EC 3.1.3.5). Catalysed by 5'-nucleotidase: K6T13_07025; 5'-nucleotidase: K6T13_05685.
CMP => Cytidine. CMP + H2O <=> Cytidine + Orthophosphate (R00511, EC 3.1.3.5). Catalysed by 5'-nucleotidase: K6T13_07025; 5'-nucleotidase: K6T13_05685.
CMP <=> CDP. ATP + CMP <=> ADP + CDP (R00512, EC 2.7.4.25). Catalysed by CMP/dCMP kinase: cmk (K6T13_08095).
Cytidine => Uridine. Cytidine + H2O <=> Uridine + Ammonia (R01878, EC 3.5.4.5). Catalysed by cytidine deaminase: K6T13_04370.
dUMP => dUDP. ATP + dUMP <=> ADP + dUDP (R02098, EC 2.7.4.9). Catalysed by dTMP kinase: tmk.
dUMP => Deoxyuridine. dUMP + H2O <=> Deoxyuridine + Orthophosphate (R02102, EC 3.1.3.5). Catalysed by 5'-nucleotidase: K6T13_07025; 5'-nucleotidase: K6T13_05685.
Deoxyuridine => dUMP. ATP + Deoxyuridine <=> ADP + dUMP (R02099, EC 2.7.1.21). Catalysed by thymidine kinase: K6T13_10090.
dCMP => Deoxycytidine. dCMP + H2O <=> Deoxycytidine + Orthophosphate (R01664, EC 3.1.3.5). Catalysed by 5'-nucleotidase: K6T13_07025; 5'-nucleotidase: K6T13_05685.
dCMP <=> dCDP. ATP + dCMP <=> ADP + dCDP (R01665, EC 2.7.4.25). Catalysed by CMP/dCMP kinase: cmk.
Deoxycytidine => Deoxyuridine. Deoxycytidine + H2O <=> Deoxyuridine + Ammonia (R02485, EC 3.5.4.5). Catalysed by cytidine deaminase: K6T13_04370.
dCTP => dUTP. dCTP + H2O <=> dUTP + Ammonia (R02325, EC 3.5.4.13). Catalysed by dCTP deaminase: dcd (K6T13_16045).
dTMP => Thymidine. dTMP + H2O <=> Thymidine + Orthophosphate (R01569, EC 3.1.3.5). Catalysed by 5'-nucleotidase: K6T13_07025; 5'-nucleotidase: K6T13_05685.
Thymidine => dTMP. ATP + Thymidine <=> ADP + dTMP (R01567, EC 2.7.1.21). Catalysed by thymidine kinase: K6T13_10090.
Thymidine <=> Thymine. Thymidine + Orthophosphate <=> Thymine + 2-Deoxy-D-ribose 1-phosphate (R01570, EC 2.4.2.4). Catalysed by thymidine phosphorylase: K6T13_04375.
dTTP => dTMP. dTTP + H2O <=> dTMP + Diphosphate (R11323, EC 3.6.1.-). Catalysed by nucleoside triphosphate pyrophosphatase: K6T13_04630.
Adenosine <=> AMP. ATP + Adenosine <=> ADP + AMP (R00185, EC 2.7.1.20). Catalysed by adenosine kinase: K6T13_11115.
Adenosine <=> Adenine. Adenosine + Orthophosphate <=> Adenine + alpha-D-Ribose 1-phosphate (R01561, EC 2.4.2.1). Catalysed by purine-nucleoside phosphorylase: K6T13_04455; purine-nucleoside phosphorylase: deoD; purine-nucleoside/S-methyl-5'-thioadenosine phosphorylase / adenosine deaminase: pgeF.
Xanthine => Xanthosine 5'-phosphate. Xanthosine 5'-phosphate + Diphosphate <=> Xanthine + 5-Phospho-alpha-D-ribose 1-diphosphate (R02142, EC 2.4.2.8). Catalysed by hypoxanthine phosphoribosyltransferase: hpt.
Xanthosine 5'-phosphate => Xanthosine. Xanthosine 5'-phosphate + H2O <=> Xanthosine + Orthophosphate (R02719, EC 3.1.3.5). Catalysed by 5'-nucleotidase: K6T13_07025; 5'-nucleotidase: K6T13_05685.
Xanthosine <=> Xanthine. Xanthosine + Orthophosphate <=> Xanthine + alpha-D-Ribose 1-phosphate (R02297, EC 2.4.2.1). Catalysed by purine-nucleoside phosphorylase: K6T13_04455; purine-nucleoside phosphorylase: deoD.
UTP => UMP. UTP + H2O <=> UMP + Diphosphate (R00662, EC 3.6.1.-). Catalysed by nucleoside triphosphate pyrophosphatase: K6T13_04630.
CTP => CMP. CTP + H2O <=> CMP + Diphosphate (R00515, EC 3.6.1.-). Catalysed by nucleoside triphosphate pyrophosphatase: K6T13_04630.
XTP => Xanthosine 5'-phosphate. XTP + H2O <=> Xanthosine 5'-phosphate + Diphosphate (R02720, EC 3.6.1.66). Catalysed by XTP/dITP diphosphohydrolase: rdgB (K6T13_12920).
dIDP <=> dITP. ATP + dIDP <=> ADP + dITP (R03530, EC 2.7.4.6). Catalysed by nucleoside-diphosphate kinase: ndk.
dITP => 2'-Deoxyinosine 5'-phosphate. dITP + H2O <=> 2'-Deoxyinosine 5'-phosphate + Diphosphate (R03531, EC 3.6.1.66). Catalysed by XTP/dITP diphosphohydrolase: rdgB.
2'-Deoxyinosine 5'-phosphate => Deoxyinosine. 2'-Deoxyinosine 5'-phosphate + H2O <=> Deoxyinosine + Orthophosphate (R12958, EC 3.1.3.5). Catalysed by 5'-nucleotidase: K6T13_07025; 5'-nucleotidase: K6T13_05685.
Deoxyinosine <=> Hypoxanthine. Deoxyinosine + Orthophosphate <=> Hypoxanthine + 2-Deoxy-D-ribose 1-phosphate (R02748, EC 2.4.2.1). Catalysed by purine-nucleoside phosphorylase: K6T13_04455; purine-nucleoside phosphorylase: deoD.
IDP <=> ITP. ATP + IDP <=> ADP + ITP (R00722, EC 2.7.4.6). Catalysed by nucleoside-diphosphate kinase: ndk.
dAMP <=> dADP. ATP + dAMP <=> ADP + dADP (R01547, EC 2.7.4.3). Catalysed by adenylate kinase: K6T13_14295.
dAMP => Deoxyadenosine. dAMP + H2O <=> Deoxyadenosine + Orthophosphate (R02088, EC 3.1.3.5). Catalysed by 5'-nucleotidase: K6T13_07025; 5'-nucleotidase: K6T13_05685.
Deoxyadenosine => Deoxyinosine. Deoxyadenosine + H2O <=> Deoxyinosine + Ammonia (R02556, EC 3.5.4.4). Catalysed by adenosine deaminase: K6T13_02180, K6T13_04385.
Deoxyadenosine <=> Adenine. Deoxyadenosine + Orthophosphate <=> Adenine + 2-Deoxy-D-ribose 1-phosphate (R02557, EC 2.4.2.1). Catalysed by purine-nucleoside phosphorylase: K6T13_04455; purine-nucleoside phosphorylase: deoD.

Modules complete in this genome
Adenine ribonucleotide biosynthesis, IMP => ADP,ATP (M00049)
Guanine ribonucleotide biosynthesis, IMP => GDP,GTP (M00050)
Pyrimidine ribonucleotide biosynthesis, UMP => UDP/UTP,CDP/CTP (M00052)
Guanine ribonucleotide degradation, GMP => Urate (M00959)
Adenine ribonucleotide degradation, AMP => Urate (M00958)
